GCA_003269275.1 (dienerlab/2026_strain_course): palmitate biosynthesis II (type II fatty acid synthase)
Organism: an organism or community that the file does not name
106 reactions and 8 genes.

1. Butanoate:CoA ligase (AMP-forming), EC 6.2.1.2, 6.2.1.3
   ATP + CoA + Butyrate => PPi + H+ + AMP + Butyryl-CoA  (cytosol)
   Genes: QLTS01000002_1_140

2. Palmitate:CoA ligase (AMP-forming), EC 6.2.1.2, 6.2.1.3
   ATP + CoA + Palmitate => PPi + H+ + AMP + Palmitoyl-CoA  (cytosol)
   Genes: QLTS01000002_1_140

3. FACOAL140(ISO), EC 6.2.1.2, 6.2.1.3
   ATP + CoA + fa1 => PPi + AMP + fa1coa  (cytosol)
   Genes: QLTS01000002_1_140

4. FACOAL150(anteiso), EC 6.2.1.2, 6.2.1.3
   ATP + CoA + fa4 => PPi + AMP + fa4coa  (cytosol)
   Genes: QLTS01000002_1_140

5. FACOAL150(ISO), EC 6.2.1.2, 6.2.1.3
   ATP + CoA + fa3 => PPi + AMP + fa3coa  (cytosol)
   Genes: QLTS01000002_1_140

6. FACOAL160(ISO), EC 6.2.1.2, 6.2.1.3
   ATP + CoA + fa6 => PPi + AMP + fa6coa  (cytosol)
   Genes: QLTS01000002_1_140

7. FACOAL170(anteiso), EC 6.2.1.2, 6.2.1.3
   ATP + CoA + fa12 => PPi + AMP + fa12coa  (cytosol)
   Genes: QLTS01000002_1_140

8. FACOAL170(ISO), EC 6.2.1.2, 6.2.1.3
   ATP + CoA + fa11 => PPi + AMP + fa11coa  (cytosol)
   Genes: QLTS01000002_1_140

9. Butyryl-[acyl-carrier protein]:malonyl-CoA C-acyltransferase(decarboxylating, oxoacyl- and enoyl-reducing), EC 2.3.1.85, 2.3.1.86
   H+ + NADH + But-2-enoyl-[acyl-carrier protein] => NAD + Butyryl-ACP  (cytosol)
   Genes: QLTS01000001_1_387 or QLTS01000002_1_140 or QLTS01000007_1_52

10. butyryl-[acyl-carrier protein]:malonyl-[acyl-carrier-protein] C-acyltransferase (decarboxylating), EC 2.3.1.179, 2.3.1.41
   H+ + Butyryl-ACP + Malonyl-acyl-carrierprotein- => CO2 + 3-Oxohexanoyl-[acp] + ACP  (cytosol)
   Genes: QLTS01000001_1_467 or QLTS01000001_1_472 or QLTS01000002_1_140 or QLTS01000007_1_52

11. (3R)-3-Hydroxyhexanoyl-[acyl-carrier-protein]:NADP+ oxidoreductase, EC 2.3.1.85, 2.3.1.86
   NADP + D-3-Hydroxyhexanoyl-[acp] <=> H+ + NADPH + 3-Oxohexanoyl-[acp]  (cytosol)
   Genes: QLTS01000001_1_470 or QLTS01000002_1_140 or QLTS01000007_1_52

12. Dodecanoyl-[acyl-carrier protein]:malonyl-CoA C-acyltransferase(decarboxylating, oxoacyl- and enoyl-reducing), EC 2.3.1.85, 2.3.1.86
   H+ + NADH + (2E)-Dodecenoyl-[acp] => NAD + Dodecanoyl-ACP  (cytosol)
   Genes: QLTS01000001_1_387 or QLTS01000002_1_140 or QLTS01000007_1_52

13. dodecanoyl-[acyl-carrier-protein]:malonyl-[acyl-carrier-protein] C-acyltransferase (decarboxylating), EC 2.3.1.179, 2.3.1.41
   H+ + Dodecanoyl-ACP + Malonyl-acyl-carrierprotein- => CO2 + 3-oxotetradecanoyl-acp + ACP  (cytosol)
   Genes: QLTS01000001_1_467 or QLTS01000001_1_472 or QLTS01000002_1_140 or QLTS01000007_1_52

14. (3R)-3-Hydroxytetradecanoyl-[acyl-carrier-protein]:NADP+ oxidoreductase, EC 2.3.1.85, 2.3.1.86
   NADP + HMA <=> H+ + NADPH + 3-oxotetradecanoyl-acp  (cytosol)
   Genes: QLTS01000001_1_470 or QLTS01000002_1_140 or QLTS01000007_1_52

15. Dodecanoyl-[acyl-carrier-protein] hydrolase, EC 3.1.2.21
   H2O + Dodecanoyl-ACP => H+ + ACP + ddca  (cytosol)
   Genes: QLTS01000001_1_549 or QLTS01000005_1_24

16. acyl-coenzyme A ligase, EC 6.2.1.2, 6.2.1.3
   ATP + CoA + ddca => PPi + H+ + AMP + Lauroyl-CoA  (cytosol)
   Genes: QLTS01000002_1_140

17. (3R)-3-Hydroxybutanoyl-[acyl-carrier-protein] hydro-lyase, EC 2.3.1.85, 2.3.1.86
   D-3-Hydroxyhexanoyl-[acp] <=> H2O + (2E)-Hexenoyl-[acp]  (cytosol)
   Genes: QLTS01000002_1_140 or QLTS01000007_1_52

18. Hexanoyl-[acyl-carrier protein]:malonyl-CoA C-acyltransferase(decarboxylating, oxoacyl- and enoyl-reducing), EC 2.3.1.85, 2.3.1.86
   H+ + NADH + (2E)-Hexenoyl-[acp] => NAD + Hexanoyl-ACP  (cytosol)
   Genes: QLTS01000001_1_387 or QLTS01000002_1_140 or QLTS01000007_1_52

19. hexanoyl-[acyl-carrier protein]:malonyl-[acyl-carrier-protein] C-acyltransferase (decarboxylating), EC 2.3.1.179, 2.3.1.41
   H+ + Hexanoyl-ACP + Malonyl-acyl-carrierprotein- => CO2 + 3-oxooctanoyl-acp + ACP  (cytosol)
   Genes: QLTS01000001_1_467 or QLTS01000001_1_472 or QLTS01000002_1_140 or QLTS01000007_1_52

20. (3R)-3-Hydroxyoctanoyl-[acyl-carrier-protein]:NADP+ oxidoreductase, EC 2.3.1.85, 2.3.1.86
   NADP + (R)-3-Hydroxyoctanoyl-[acyl-carrier protein] <=> H+ + NADPH + 3-oxooctanoyl-acp  (cytosol)
   Genes: QLTS01000001_1_470 or QLTS01000002_1_140 or QLTS01000007_1_52

21. (3R)-3-Hydroxypalmitoyl-[acyl-carrier-protein] hydro-lyase, EC 2.3.1.85, 2.3.1.86
   R-3-hydroxypalmitoyl-acyl-carrierprotein- <=> H2O + (2E)-Hexadecenoyl-[acp]  (cytosol)
   Genes: QLTS01000002_1_140 or QLTS01000007_1_52

22. Hexadecanoyl-[acyl-carrier protein]:malonyl-CoA C-acyltransferase(decarboxylating, oxoacyl- and enoyl-reducing), EC 2.3.1.85, 2.3.1.86
   H+ + NADH + (2E)-Hexadecenoyl-[acp] => NAD + hexadecanoyl-acp  (cytosol)
   Genes: QLTS01000001_1_387 or QLTS01000002_1_140 or QLTS01000007_1_52

23. trans hexadecenoyl-[acp] reductase, EC 1.3.1.9
   H+ + NADH + (2E)-Hexadecenoyl-[acp] => NAD + Palmitoyl-ACP  (cytosol)
   Genes: QLTS01000001_1_387

24. 3-oxoacyl-[acyl-carrier-protein] synthase (n-C18:0), EC 2.3.1.179, 2.3.1.41
   H+ + Malonyl-acyl-carrierprotein- + Palmitoyl-ACP => CO2 + ACP + 3-Oxooctadecanoyl-[acyl-carrier protein]  (cytosol)
   Genes: QLTS01000001_1_467

25. 3-oxoacyl-[acyl-carrier-protein] reductase (n-C18:0), EC 1.1.1.100
   H+ + NADPH + 3-Oxooctadecanoyl-[acyl-carrier protein] <=> NADP + R-3-Hydroxyoctadecanoyl-acyl-carrierprotein-  (cytosol)
   Genes: QLTS01000001_1_470

26. (3R)-3-Hydroxybutanoyl-[acyl-carrier-protein] hydro-lyase, EC 2.3.1.85, 2.3.1.86
   (R)-3-Hydroxyoctanoyl-[acyl-carrier protein] => H2O + (2E)-Octenoyl-[acp]  (cytosol)
   Genes: QLTS01000002_1_140 or QLTS01000007_1_52

27. Octanoyl-[acyl-carrier protein]:malonyl-CoA C-acyltransferase(decarboxylating, oxoacyl- and enoyl-reducing), EC 2.3.1.85, 2.3.1.86
   H+ + NADH + (2E)-Octenoyl-[acp] => NAD + Octanoyl-ACP  (cytosol)
   Genes: QLTS01000001_1_387 or QLTS01000002_1_140 or QLTS01000007_1_52

28. Octanoyl-[acyl-carrier protein]:malonyl-[acyl-carrier-protein] C-acyltransferase (decarboxylating), EC 2.3.1.179, 2.3.1.41
   H+ + Octanoyl-ACP + Malonyl-acyl-carrierprotein- => CO2 + 3-oxodecanoyl-acp + ACP  (cytosol)
   Genes: QLTS01000001_1_467 or QLTS01000001_1_472 or QLTS01000002_1_140 or QLTS01000007_1_52

29. (3R)-3-Hydroxydecanoyl-[acyl-carrier-protein]:NADP+ oxidoreductase, EC 2.3.1.85, 2.3.1.86
   H+ + NADPH + 3-oxodecanoyl-acp => NADP + (R)-3-Hydroxydecanoyl-[acyl-carrier protein]  (cytosol)
   Genes: QLTS01000001_1_470 or QLTS01000002_1_140 or QLTS01000007_1_52

30. (3R)-3-Hydroxybutanoyl-[acyl-carrier-protein] hydro-lyase, EC 2.3.1.85, 2.3.1.86
   (R)-3-Hydroxydecanoyl-[acyl-carrier protein] <=> H2O + (2E)-Decenoyl-[acp]  (cytosol)
   Genes: QLTS01000002_1_140 or QLTS01000007_1_52

31. Decanoyl-[acyl-carrier protein]:malonyl-CoA C-acyltransferase(decarboxylating, oxoacyl- and enoyl-reducing), EC 2.3.1.85, 2.3.1.86
   H+ + NADH + (2E)-Decenoyl-[acp] => NAD + Decanoyl-ACP  (cytosol)
   Genes: QLTS01000001_1_387 or QLTS01000002_1_140 or QLTS01000007_1_52

32. Decanoyl-[acyl-carrier protein]:malonyl-[acyl-carrier-protein] C-acyltransferase (decarboxylating), EC 2.3.1.179, 2.3.1.41
   H+ + Decanoyl-ACP + Malonyl-acyl-carrierprotein- => CO2 + 3-oxododecanoyl-acp + ACP  (cytosol)
   Genes: QLTS01000001_1_467 or QLTS01000001_1_472 or QLTS01000002_1_140 or QLTS01000007_1_52

33. (3R)-3-Hydroxydodecanoyl-[acyl-carrier-protein]:NADP+ oxidoreductase, EC 2.3.1.85, 2.3.1.86
   NADP + D-3-Hydroxydodecanoyl-[acp] <=> H+ + NADPH + 3-oxododecanoyl-acp  (cytosol)
   Genes: QLTS01000001_1_470 or QLTS01000002_1_140 or QLTS01000007_1_52

34. fatty-acyl-ACP hydrolase, EC 3.1.2.14
   H2O + Decanoyl-ACP => H+ + ACP + Decanoate  (cytosol)

35. fatty-acid--CoA ligase (decanoate), peroxisomal, EC 6.2.1.2, 6.2.1.3
   ATP + CoA + Decanoate => PPi + H+ + AMP + Decanoyl-CoA  (cytosol)
   Genes: QLTS01000002_1_140

36. fatty-acyl-ACP hydrolase, EC 3.1.2.14
   H2O + Octanoyl-ACP => H+ + ACP + octanoate  (cytosol)

37. octanoyl-CoA ligase, EC 6.2.1.2, 6.2.1.3
   ATP + CoA + octanoate => PPi + H+ + AMP + Octanoyl-CoA  (cytosol)
   Genes: QLTS01000002_1_140

38. (3R)-3-Hydroxypalmitoyl-[acyl-carrier-protein] hydro-lyase, EC 2.3.1.85, 2.3.1.86
   HMA <=> H2O + (2E)-Tetradecenoyl-[acp]  (cytosol)
   Genes: QLTS01000002_1_140 or QLTS01000007_1_52

39. Tetradecanoyl-[acyl-carrier protein]:malonyl-CoA C-acyltransferase(decarboxylating, oxoacyl- and enoyl-reducing), EC 2.3.1.85, 2.3.1.86
   H+ + NADH + (2E)-Tetradecenoyl-[acp] => NAD + Myristoyl-ACP  (cytosol)
   Genes: QLTS01000001_1_387 or QLTS01000002_1_140 or QLTS01000007_1_52

40. Tetradecanoyl-[acyl-carrier protein]:malonyl-[acyl-carrier-protein] C-acyltransferase (decarboxylating), EC 2.3.1.179, 2.3.1.41
   H+ + Myristoyl-ACP + Malonyl-acyl-carrierprotein- => CO2 + 3-oxohexadecanoyl-acp + ACP  (cytosol)
   Genes: QLTS01000001_1_467 or QLTS01000001_1_472 or QLTS01000002_1_140 or QLTS01000007_1_52

41. (3R)-3-Hydroxypalmitoyl-[acyl-carrier-protein]:NADP+ oxidoreductase, EC 2.3.1.85, 2.3.1.86
   NADP + R-3-hydroxypalmitoyl-acyl-carrierprotein- <=> H+ + NADPH + 3-oxohexadecanoyl-acp  (cytosol)
   Genes: QLTS01000001_1_470 or QLTS01000002_1_140 or QLTS01000007_1_52

42. fatty-acyl-ACP hydrolase, EC 3.1.2.14
   H2O + Myristoyl-ACP => H+ + ACP + Myristic acid  (cytosol)

43. acyl-coenzyme A ligase, EC 6.2.1.2, 6.2.1.3
   ATP + CoA + Myristic acid => PPi + H+ + AMP + Myristoyl-CoA  (cytosol)
   Genes: QLTS01000002_1_140

44. (3R)-3-Hydroxybutanoyl-[acyl-carrier protein]:NADP+ oxidoreductase, EC 2.3.1.85, 2.3.1.86
   NADP + (R)-3-Hydroxybutanoyl-[acyl-carrier protein] <=> H+ + NADPH + Acetoacetyl-ACP  (cytosol)
   Genes: QLTS01000001_1_470 or QLTS01000002_1_140 or QLTS01000007_1_52

45. Acyl-[acyl-carrier-protein]:malonyl-[acyl-carrier-protein] C-acyltransferase (decarboxylating), EC 2.3.1.179, 2.3.1.41
   H+ + Malonyl-acyl-carrierprotein- + Acetyl-ACP => CO2 + Acetoacetyl-ACP + ACP  (cytosol)
   Genes: QLTS01000001_1_467 or QLTS01000001_1_472 or QLTS01000002_1_140 or QLTS01000007_1_52

46. 4-methyl-3-oxo-hexanoyl-ACP:NADP+ oxidoreductase, EC 1.1.1.100
   H+ + NADPH + 4-methyl-3-oxo-hexanoyl-ACP <=> NADP + 4-methyl-3-hydroxy-hexanoyl-ACP  (cytosol)
   Genes: QLTS01000001_1_470

47. 6-methyl-3-oxo-octanoyl-ACP:NADP+ oxidoreductase, EC 1.1.1.100
   H+ + NADPH + 6-methyl-3-oxo-octanoyl-ACP <=> NADP + 6-methyl-3-hydroxy-octanoyl-ACP  (cytosol)
   Genes: QLTS01000001_1_470

48. 8-methyl-3-oxo-decanoyl-ACP:NADP+ oxidoreductase, EC 1.1.1.100
   H+ + NADPH + 8-methyl-3-oxo-decanoyl-ACP <=> NADP + 8-methyl-3-hydroxy-decanoyl-ACP  (cytosol)
   Genes: QLTS01000001_1_470

49. 10-methyl-3-oxo-dodecanoyl-ACP:NADP+ oxidoreductase, EC 1.1.1.100
   H+ + NADPH + 10-methyl-3-oxo-dodecanoyl-ACP <=> NADP + 10-methyl-3-hydroxy-dodecanoyl-ACP  (cytosol)
   Genes: QLTS01000001_1_470

50. 12-methyl-3-oxo-tetra-decanoyl-ACP:NADP+ oxidoreductase, EC 1.1.1.100
   H+ + NADPH + 12-methyl-3-oxo-tetra-decanoyl-ACP <=> NADP + 12-methyl-3-hydroxy-tetra-decanoyl-ACP  (cytosol)
   Genes: QLTS01000001_1_470

51. 14-methyl-3-oxo-hexa-decanoyl-ACP:NADP+ oxidoreductase, EC 1.1.1.100
   H+ + NADPH + 14-methyl-3-oxo-hexa-decanoyl-ACP <=> NADP + 14-methyl-3-hydroxy-hexa-decanoyl-ACP  (cytosol)
   Genes: QLTS01000001_1_470

52. 5-methyl-3-oxo-hexanoyl-ACP:NADP+ oxidoreductase, EC 1.1.1.100
   H+ + NADPH + 5-methyl-3-oxo-hexanoyl-ACP <=> NADP + 5-methyl-3-hydroxy-hexanoyl-ACP  (cytosol)
   Genes: QLTS01000001_1_470

53. 7-methyl-3-oxo-octanoyl-ACP:NADP+ oxidoreductase, EC 1.1.1.100
   H+ + NADPH + 7-methyl-3-oxo-octanoyl-ACP <=> NADP + 7-methyl-3-hydroxy-octanoyl-ACP  (cytosol)
   Genes: QLTS01000001_1_470

54. 9-methyl-3-oxo-decanoyl-ACP:NADP+ oxidoreductase, EC 1.1.1.100
   H+ + NADPH + 9-methyl-3-oxo-decanoyl-ACP <=> NADP + 9-methyl-3-hydroxy-decanoyl-ACP  (cytosol)
   Genes: QLTS01000001_1_470

55. 11-methyl-3-oxo-dodecanoyl-ACP:NADP+ oxidoreductase, EC 1.1.1.100
   H+ + NADPH + 11-methyl-3-oxo-dodecanoyl-ACP <=> NADP + 11-methyl-3-hydroxy-dodecanoyl-ACP  (cytosol)
   Genes: QLTS01000001_1_470

56. 13-methyl-3-oxo-tetra-decanoyl-ACP:NADP+ oxidoreductase, EC 1.1.1.100
   H+ + NADPH + 13-methyl-3-oxo-tetra-decanoyl-ACP <=> NADP + 13-methyl-3-hydroxy-tetra-decanoyl-ACP  (cytosol)
   Genes: QLTS01000001_1_470

57. 15-methyl-3-oxo-hexa-decanoyl-ACP:NADP+ oxidoreductase, EC 1.1.1.100
   H+ + NADPH + 15-methyl-3-oxo-hexa-decanoyl-ACP <=> NADP + 15-methyl-3-hydroxy-hexa-decanoyl-ACP  (cytosol)
   Genes: QLTS01000001_1_470

58. 4-methyl-3-oxo-pentanoyl-ACP:NADP+ oxidoreductase, EC 1.1.1.100
   H+ + NADPH + 4-methyl-3-oxo-pentanoyl-ACP <=> NADP + 4-methyl-3-hydroxy-pentanoyl-ACP  (cytosol)
   Genes: QLTS01000001_1_470

59. 6-methyl-3-oxo-heptanoyl-ACP:NADP+ oxidoreductase, EC 1.1.1.100
   H+ + NADPH + 6-methyl-3-oxo-heptanoyl-ACP <=> NADP + 6-methyl-3-hydroxy-heptanoyl-ACP  (cytosol)
   Genes: QLTS01000001_1_470

60. 8-methyl-3-oxo-nonanoyl-ACP:NADP+ oxidoreductase, EC 1.1.1.100
   H+ + NADPH + 8-methyl-3-oxo-nonanoyl-ACP <=> NADP + 8-methyl-3-hydroxy-nonanoyl-ACP  (cytosol)
   Genes: QLTS01000001_1_470

61. 10-methyl-3-oxo-undecanoyl-ACP:NADP+ oxidoreductase, EC 1.1.1.100
   H+ + NADPH + 10-methyl-3-oxo-undecanoyl-ACP <=> NADP + 10-methyl-3-hydroxy-undecanoyl-ACP  (cytosol)
   Genes: QLTS01000001_1_470

62. 12-methyl-3-oxo-tridecanoyl-ACP:NADP+ oxidoreductase, EC 1.1.1.100
   H+ + NADPH + 12-methyl-3-oxo-tridecanoyl-ACP <=> NADP + 12-methyl-3-hydroxy-tridecanoyl-ACP  (cytosol)
   Genes: QLTS01000001_1_470

63. 14-methyl-3-oxo-pentadecanoyl-ACP:NADP+ oxidoreductase, EC 1.1.1.100
   H+ + NADPH + 14-methyl-3-oxo-pentadecanoyl-ACP <=> NADP + 14-methyl-3-hydroxy-pentadecanoyl-ACP  (cytosol)
   Genes: QLTS01000001_1_470

64. 3-Hydroxyoctodecanoyl-ACP:NADP+ oxidoreductase, EC 1.1.1.100
   H+ + NADPH + 3-Oxooctodecanoyl-ACP <=> NADP + 3-Hydroxyoctodecanoyl-ACP  (cytosol)
   Genes: QLTS01000001_1_470

65. acyl-[acyl-carrier-protein]:NAD+ oxidoreductase, EC 1.3.1.9
   H+ + NADH + trans-2,3-Dehydroacyl-[acyl-carrier protein] => NAD + Acyl-[acyl-carrier protein]  (cytosol)
   Genes: QLTS01000001_1_387

66. rxn07579, EC 1.3.1.9
   H+ + NADH + (2E)-Octadecenoyl-[acp] => NAD + Stearoyl-[acyl-carrier protein]  (cytosol)
   Genes: QLTS01000001_1_387

67. RXN-9548, EC 3.1.2.14
   H2O + Stearoyl-[acyl-carrier protein] => H+ + ACP + ocdca  (cytosol)

68. acyl-coenzyme A ligase, EC 6.2.1.2, 6.2.1.3
   ATP + CoA + ocdca => PPi + H+ + AMP + strcoa  (cytosol)
   Genes: QLTS01000002_1_140

69. 3-oxoacyl-[acyl-carrier-protein] synthase (n-C12:1), EC 2.3.1.179, 2.3.1.41
   H+ + Malonyl-acyl-carrierprotein- + cis-dec-3-enoyl-[acyl-carrier protein] => CO2 + ACP + 3-oxo-cis-dodec-5-enoyl-[acyl-carrier protein]  (cytosol)
   Genes: QLTS01000001_1_467

70. 3-oxoacyl-[acyl-carrier-protein] reductase (n-C12:1), EC 1.1.1.100
   H+ + NADPH + 3-oxo-cis-dodec-5-enoyl-[acyl-carrier protein] <=> NADP + (R)-3-hydroxy-cis-dodec-5-enoyl-[acyl-carrier protein]  (cytosol)
   Genes: QLTS01000001_1_470

71. enoyl-[acyl-carrier-protein] reductase (NADH) (n-C12:1), EC 1.3.1.9
   H+ + NADH + trans-3-cis-5-dodecenoyl-[acyl-carrier protein] <=> NAD + cis-dodec-5-enoyl-[acyl-carrier protein]  (cytosol)
   Genes: QLTS01000001_1_387

72. 3-oxoacyl-[acyl-carrier-protein] synthase (n-C14:1), EC 2.3.1.179, 2.3.1.41
   H+ + Malonyl-acyl-carrierprotein- + cis-dodec-5-enoyl-[acyl-carrier protein] => CO2 + ACP + 3-oxo-cis-myristol-7-eoyl-[acyl-carrier protein]  (cytosol)
   Genes: QLTS01000001_1_467

73. 3-oxoacyl-[acyl-carrier-protein] reductase (n-C14:1), EC 1.1.1.100
   H+ + NADPH + 3-oxo-cis-myristol-7-eoyl-[acyl-carrier protein] <=> NADP + (R)-3-hydroxy-cis-myristol-7-eoyl-[acyl-carrier protein]  (cytosol)
   Genes: QLTS01000001_1_470

74. enoyl-[acyl-carrier-protein] reductase (NADH) (n-C14:1), EC 1.3.1.9
   H+ + NADH + trans-3-cis-7-myristoleoyl-[acyl-carrier protein] <=> NAD + Tetradecenoyl-ACP  (cytosol)
   Genes: QLTS01000001_1_387

75. 3-oxoacyl-[acyl-carrier-protein] synthase (n-C16:1), EC 2.3.1.179, 2.3.1.41
   H+ + Malonyl-acyl-carrierprotein- + Tetradecenoyl-ACP => CO2 + ACP + 3-oxo-cis-palm-9-eoyl-[acyl-carrier protein]  (cytosol)
   Genes: QLTS01000001_1_467

76. 3-oxoacyl-[acyl-carrier-protein] reductase (n-C16:1), EC 1.1.1.100
   H+ + NADPH + 3-oxo-cis-palm-9-eoyl-[acyl-carrier protein] <=> NADP + (R)-3-hydroxy-cis-palm-9-eoyl-[acyl-carrier protein]  (cytosol)
   Genes: QLTS01000001_1_470

77. enoyl-[acyl-carrier-protein] reductase (NADH) (n-C16:1), EC 1.3.1.9
   H+ + NADH + trans-3-cis-9-palmitoleoyl-[acyl-carrier protein] <=> NAD + Hexadecenoyl-ACP  (cytosol)
   Genes: QLTS01000001_1_387

78. 3-oxoacyl-[acyl-carrier-protein] synthase (n-C18:1), EC 2.3.1.179, 2.3.1.41
   H+ + Malonyl-acyl-carrierprotein- + Hexadecenoyl-ACP => CO2 + ACP + 3-oxo-cis-vacc-11-enoyl-[acyl-carrier protein]  (cytosol)
   Genes: QLTS01000001_1_467

79. 3-oxoacyl-[acyl-carrier-protein] reductase (n-C18:1), EC 1.1.1.100
   H+ + NADPH + 3-oxo-cis-vacc-11-enoyl-[acyl-carrier protein] <=> NADP + (R)-3-hydroxy-cis-vacc-11-enoyl-[acyl-carrier protein]  (cytosol)
   Genes: QLTS01000001_1_470

80. enoyl-[acyl-carrier-protein] reductase (NADH) (n-C18:1), EC 1.3.1.9
   H+ + NADH + trans-3-cis-11-vacceoyl-[acyl-carrier protein] <=> NAD + Octadecenoyl-ACP  (cytosol)
   Genes: QLTS01000001_1_387

81. fatty-acid-CoA ligase (decanoate transport via vectoral Co-A coupling), EC 6.2.1.2, 6.2.1.3
   ATP [cytosol] + CoA [cytosol] + H+ [extracellular space] + Decanoate [extracellular space] => PPi [cytosol] + 2 H+ [cytosol] + AMP [cytosol] + Decanoyl-CoA [cytosol]
   Genes: QLTS01000002_1_140

82. fatty-acid-CoA ligase (dodecanoate transport via vectoral Co-A coupling), EC 6.2.1.2, 6.2.1.3
   ATP [cytosol] + CoA [cytosol] + H+ [extracellular space] + ddca [extracellular space] => PPi [cytosol] + 2 H+ [cytosol] + AMP [cytosol] + Lauroyl-CoA [cytosol]
   Genes: QLTS01000002_1_140

83. fatty-acid-CoA ligase (tetradecanoate transport via vectoral Co-A coupling), EC 6.2.1.2, 6.2.1.3
   ATP [cytosol] + CoA [cytosol] + H+ [extracellular space] + Myristic acid [extracellular space] => PPi [cytosol] + 2 H+ [cytosol] + AMP [cytosol] + Myristoyl-CoA [cytosol]
   Genes: QLTS01000002_1_140

84. fatty-acid-CoA ligase (tetradecenoate transport via vectoral Co-A coupling), EC 6.2.1.2, 6.2.1.3
   ATP [cytosol] + CoA [cytosol] + H+ [extracellular space] + tetradecenoate [extracellular space] => PPi [cytosol] + H+ [cytosol] + AMP [cytosol] + Tetradecenoyl-CoA [cytosol]
   Genes: QLTS01000002_1_140

85. fatty-acid-CoA ligase (hexadecanoate transport via vectoral Co-A coupling), EC 6.2.1.2, 6.2.1.3
   ATP [cytosol] + CoA [cytosol] + H+ [extracellular space] + Palmitate [extracellular space] => PPi [cytosol] + 2 H+ [cytosol] + AMP [cytosol] + Palmitoyl-CoA [cytosol]
   Genes: QLTS01000002_1_140

86. fatty-acid-CoA ligase (hexadecenoate transport via vectoral Co-A coupling), EC 6.2.1.2, 6.2.1.3
   ATP [cytosol] + CoA [cytosol] + H+ [extracellular space] + hexadecenoate [extracellular space] => PPi [cytosol] + H+ [cytosol] + AMP [cytosol] + Hexadecenoyl-CoA [cytosol]
   Genes: QLTS01000002_1_140

87. fatty-acid-CoA ligase (octadecanoate transport via vectoral Co-A coupling), EC 6.2.1.2, 6.2.1.3
   ATP [cytosol] + CoA [cytosol] + H+ [extracellular space] + ocdca [extracellular space] => PPi [cytosol] + 2 H+ [cytosol] + AMP [cytosol] + strcoa [cytosol]
   Genes: QLTS01000002_1_140

88. fatty-acid-CoA ligase (octadecenoate transport via vectoral Co-A coupling), EC 6.2.1.2, 6.2.1.3
   ATP [cytosol] + CoA [cytosol] + H+ [extracellular space] + octadecenoate [extracellular space] => PPi [cytosol] + H+ [cytosol] + AMP [cytosol] + Octadecenoyl-CoA [cytosol]
   Genes: QLTS01000002_1_140

89. fatty-acid-CoA ligase (hexanoate transport via vectoral Co-A coupling), EC 6.2.1.2, 6.2.1.3
   ATP [cytosol] + CoA [cytosol] + H+ [extracellular space] + Hexanoate [extracellular space] => PPi [cytosol] + 2 H+ [cytosol] + AMP [cytosol] + Hexanoyl-CoA [cytosol]
   Genes: QLTS01000002_1_140

90. fatty-acid-CoA ligase (octanoate transport via vectoral Co-A coupling), EC 6.2.1.2, 6.2.1.3
   ATP [cytosol] + CoA [cytosol] + H+ [extracellular space] + octanoate [extracellular space] => PPi [cytosol] + 2 H+ [cytosol] + AMP [cytosol] + Octanoyl-CoA [cytosol]
   Genes: QLTS01000002_1_140

91. fatty-acid--CoA ligase (octadecynoate), EC 6.2.1.2, 6.2.1.3
   ATP + CoA + octadecynoate => PPi + AMP + Octadecynoyl-CoA  (cytosol)
   Genes: QLTS01000002_1_140

92. fatty-acyl-ACP hydrolase, EC 3.1.2.14
   H2O + Octadecanoyl-ACP => H+ + ACP + ocdca  (cytosol)

93. fatty-acid--CoA ligase (Iso-C16:1), EC 6.2.1.2, 6.2.1.3
   ATP + CoA + Fatty acid (Iso-C16:1) <=> PPi + H+ + AMP + Iso-C16:1 CoA  (cytosol)
   Genes: QLTS01000002_1_140

94. fatty-acid--CoA ligase (anteiso-C17:1), EC 6.2.1.2, 6.2.1.3
   ATP + CoA + Fatty acid (Anteiso-C17:1) <=> PPi + H+ + AMP + Anteiso-C17:1 CoA  (cytosol)
   Genes: QLTS01000002_1_140

95. fatty-acid--CoA ligase (Iso-C17:1), EC 6.2.1.2, 6.2.1.3
   ATP + CoA + Fatty acid (Iso-C17:1) <=> PPi + H+ + AMP + Iso-C17:1 CoA  (cytosol)
   Genes: QLTS01000002_1_140

96. fatty-acid--CoA ligase (Iso-C14:0), EC 6.2.1.2, 6.2.1.3
   ATP + CoA + fa1 => PPi + AMP + Iso-C14:0 CoA  (cytosol)
   Genes: QLTS01000002_1_140

97. fatty-acid--CoA ligase (anteiso-C15:0), EC 6.2.1.2, 6.2.1.3
   ATP + CoA + fa4 => PPi + AMP + Anteiso-C15:0 CoA  (cytosol)
   Genes: QLTS01000002_1_140

98. fatty-acid--CoA ligase (Iso-C15:0), EC 6.2.1.2, 6.2.1.3
   ATP + CoA + fa3 => PPi + AMP + Iso-C15:0 CoA  (cytosol)
   Genes: QLTS01000002_1_140

99. fatty-acid--CoA ligase (Iso-C16:0), EC 6.2.1.2, 6.2.1.3
   ATP + CoA + fa6 => PPi + AMP + Iso-C16:0 CoA  (cytosol)
   Genes: QLTS01000002_1_140

100. fatty-acid--CoA ligase (Iso-C17:0), EC 6.2.1.2, 6.2.1.3
   ATP + CoA + fa11 => PPi + AMP + Iso-C17:0 CoA  (cytosol)
   Genes: QLTS01000002_1_140

101. acyl coa transferase (c18:1(c9)), EC 6.2.1.2, 6.2.1.3
   ATP + CoA + Oleate => PPi + H+ + AMP + cis-octadec-9-enoyl-coa  (cytosol)
   Genes: QLTS01000002_1_140

102. b-ketoacyl synthetase (Iso-C14:0), EC 2.3.1.179, 2.3.1.41
   12 H+ + 8 NADPH + 4 Malonyl-acyl-carrierprotein- + Iso-C6:0 ACP => 4 H2O + 4 CO2 + 8 NADP + 4 ACP + Iso-C14:0 ACP  (cytosol)
   Genes: QLTS01000001_1_467

103. b-ketoacyl synthetase (Iso-C15:0), EC 2.3.1.179, 2.3.1.41
   12 H+ + 8 NADPH + 4 Malonyl-acyl-carrierprotein- + Iso-C7:0 ACP => 4 H2O + 4 CO2 + 8 NADP + 4 ACP + iso-C15:0 ACP  (cytosol)
   Genes: QLTS01000001_1_467

104. b-ketoacyl synthetase (C15:0), EC 2.3.1.179, 2.3.1.41
   15 H+ + 10 NADPH + 5 Malonyl-acyl-carrierprotein- + Fatty Acid (n-C5:0 ACP) => 5 H2O + 5 CO2 + 10 NADP + 5 ACP + pentadecanoyl-ACP (n-C15:0ACP)  (cytosol)
   Genes: QLTS01000001_1_467

105. b-ketoacyl synthetase (Iso-C16:0), EC 2.3.1.179, 2.3.1.41
   15 H+ + 10 NADPH + 5 Malonyl-acyl-carrierprotein- + Iso-C6:0 ACP => 5 H2O + 5 CO2 + 10 NADP + 5 ACP + Iso-C16:0 ACP  (cytosol)
   Genes: QLTS01000001_1_467

106. b-ketoacyl synthetase (C17:0), EC 2.3.1.179, 2.3.1.41
   18 H+ + 12 NADPH + 6 Malonyl-acyl-carrierprotein- + Fatty Acid (n-C5:0 ACP) => 6 H2O + 6 CO2 + 12 NADP + 6 ACP + heptadecanoyl-ACP (n-C17:0ACP)  (cytosol)
   Genes: QLTS01000001_1_467